Nitrogen cycle - Desulfovibrio sp. 86
KEGG pathway delf01310
Organism: Desulfovibrio sp. 86 (Prokaryotes > Bacteria > Thermodesulfobacteriota > Desulfovibrio)
Derived from the reference map by orthology, which does not show that the pathway is active here.
Only part of this genome's gene assignments is listed here.
Class: Pathway map

Reactions
Nitrogen => Ammonia. 16 ATP + Nitrogen + 8 Reduced ferredoxin + 8 H+ + 16 H2O <=> 16 Orthophosphate + 16 ADP + 8 Oxidized ferredoxin + 2 Ammonia + Hydrogen (R05185, EC 1.18.6.1). Catalysed by nitrogenase delta subunit: anfG (DESU86_0807); nitrogenase molybdenum-iron protein alpha chain: anfD (DESU86_0806), nifD (DESU86_2155); nitrogenase iron protein NifH: anfH (DESU86_0803), nifH (DESU86_2158).
Nitrate => Nitrite. Nitrite + Acceptor + H2O <=> Nitrate + Reduced acceptor (R00798, EC 1.7.99.-). Catalysed by nitrate reductase (cytochrome): napA (DESU86_0841).
Nitrate => Nitrite. 2 Ferrocytochrome + Nitrate <=> 2 Ferricytochrome + Nitrite + H2O (R03071, EC 1.9.6.1). Catalysed by nitrate reductase (cytochrome): napA.
Nitrite => Ammonia. Ammonia + 2 H2O + 6 Ferricytochrome c <=> Nitrite + 6 Ferrocytochrome c + 6 H+ (R05712, EC 1.7.2.2). Catalysed by nitrite reductase (cytochrome c-552): nrfA (DESU86_1814).
